One subsystem of blankName (saracardoso/Metabolic_Models), a genome-scale metabolic model of Homo sapiens: 21 reactions and 45 genes.

reaction | equation | compartment | EC | gene rule | PMID
MAR00153 | ATP + CoA + propanoate => AMP + PPi + propanoyl-CoA | cytosol | 6.2.1.17, 6.2.1.1, 3.1.2.2 | ACSS3 or ACSS2 or ACSS1 | 11013297, 11013297, 10843999, 11150295, 1924964, 2009071, 7341659 Closed in the default model.
MAR04331 | AMP + H+ + propanoyl-CoA => CoA + propinol adenylate | cytosol | 6.2.1.17, 6.2.1.1 | ACSS3 or ACSS2 or ACSS1 | 10843999, 1924964, 2009071, 2884217, 7341659 Closed in the default model.
MAR08078 | H2O + OAA + propanoyl-CoA => 2-methylcitrate + CoA + H+ | cytosol | - | - | -
MAR03800 | 2-oxobutyrate + CoA + NAD+ => CO2 + NADH + propanoyl-CoA | mitochondria | 1.2.7.2 | BCKDHB and DLD and DBT and BCKDHA | 2649080, 283398, 3718468, 9381974 Closed in the default model.
MAR03212 | FAD + propanoyl-CoA => acrylyl-CoA + FADH2 | mitochondria | 1.3.99.3 | ACAD10 or ACADM or ACADS or ACAD8 or ACAD9 or ACADSB or ACAD11 | - Closed in the default model.
MAR03797 | AMP + PPi + propanoyl-CoA => ATP + CoA + propanoate | mitochondria | 6.2.1.17 | ACSS3 or ACSS2 or ACSS1 | 10843999, 11150295, 1924964, 2009071, 7341659 Closed in the default model.
MAR04460 | ATP + H+ + propanoate => PPi + propinol adenylate | mitochondria | 6.2.1.1, 6.2.1.17 | ACSS3 or ACSS2 or ACSS1 | 10843999, 1924964, 2009071, 2884217, 7341659 Closed in the default model.
Formation of 2-Methyl-3-Oxo-Valeryl Coa | 2 propanoyl-CoA <=> CoA + 2-Methyl-3-Oxo-Valeryl Coenzyme A | mitochondria | 2.3.1.9 | ACAT1 | -
Formation of 2-Methyl-3-Oxo-Valerate | H2O + 2-Methyl-3-Oxo-Valeryl Coenzyme A => CoA + H+ + 2-Methyl-3-Oxo-Valerate | mitochondria | - | - | -
MAR04105 | H+ + malonyl-CoA => acetyl-CoA + CO2 | cytosol | 4.1.1.9 | MLYCD | 101148, 10455107, 15003260, 4180063, 4731972, 5578610, 9869665
MAR04106 | H+ + malonyl-CoA => acetyl-CoA + CO2 | mitochondria | 4.1.1.9 | MLYCD | 101148, 10455107, 15003260, 4180063, 4731972, 5578610, 9869665
MAR04107 | H+ + malonyl-CoA => acetyl-CoA + CO2 | peroxisome | 4.1.1.9 | MLYCD | 101148, 10455107, 15003260, 4180063, 4731972, 5578610, 9869665
MAR04459 | ATP + H+ + propanoate => PPi + propinol adenylate | cytosol | 6.2.1.1, 6.2.1.17 | ACSS3 or ACSS2 or ACSS1 | 10843999, 1924964, 2009071, 2884217, 7341659 Closed in the default model.
MAR04464 | acetoacetate + H+ => acetone + CO2 | mitochondria | 4.1.1.4 | - | 4076528, 4624981, 963888
MAR04741 | 3-hydroxypropionyl-CoA + H2O => CoA + H+ + hydracrylate | mitochondria | 3.1.2.4 | HIBCH | 10989434, 8188708, 8824301
MAR04497 | hydracrylate + NAD+ => 3-oxopropanoate + H+ + NADH | mitochondria | 1.1.1.59 | DHCR24 | 13672942
MAR04282 | 3-oxopropanoate + CoA + NAD+ => acetyl-CoA + CO2 + NADH | mitochondria | 1.2.1.18, 1.2.1.27 | ALDH6A1 | 10989432, 1527093, 2768248, 4285894
MAR09803 | 2 H+ + malonyl-CoA + NADPH => H2O + NADP+ + 3-oxopropionyl-CoA | mitochondria | - | - | - Closed in the default model.
MAR09804 | 3-hydroxypropionyl-CoA + NADP+ => H+ + NADPH + 3-oxopropionyl-CoA | mitochondria | 1.1.1.- | HSD17B14 or HSD3B7 or DHRS2 or HTATIP2 or RDH10 or MDH1B or RDH12 or CBR4 or CTBP1 or RDH13 or BDH2 or HSD11B1L or SDR9C7 or SDR16C5 or HSD11B2 or SDR42E2 or SDR42E1 or WWOX or AKR1C1 or ADH5 or AKR1B10 or HSD17B11 or AKR1C4 or HSD17B8 or AKR1B15 or RDH14 | - Closed in the default model.
Acetate Coenzyme A Ligase (ADP-Forming) | ATP + CoA + propanoate => ADP + Pi + propanoyl-CoA | cytosol | 6.2.1.13 | ACSS2 | 10843999
Formation of 2-Methyl-3-Hydroxy-Valerate | H+ + NADH + 2-Methyl-3-Oxo-Valerate <=> NAD+ + 2-Methyl-3-Hydroxy-Valerate | cytosol | - | - | -

Subsystem: Propanoate metabolism